EMBL GEMs Lactobacillus vaginalis DSM 5837 ATCC 49540: Alternate Carbon Metabolism
Organism: Lactobacillus vaginalis DSM 5837 ATCC 49540
40 reactions and 27 genes.
The model file names no subsystems; reactions are grouped by the subsystem or pathway that their identifiers have in BiGG, VMH, KEGG or MetaCyc, so a group may be only a fragment of its pathway.

1. S-Propane-1,2-diol facilitated transport
   (S)-Propane-1,2-diol [extracellular space] <=> (S)-Propane-1,2-diol [cytosol]

2. Acetyl-CoA:acetoacetyl-CoA transferase, EC 2.8.3.8
   Acetoacetate + Acetyl-CoA => Acetoacetyl-CoA + Acetate  (cytosol)

3. Alcohol dehydrogenase (glycerol), EC 1.1.1.72
   D-Glyceraldehyde + H+ + NADH <=> Glycerol + NAD+  (cytosol)

4. Glycerol kinase, EC 2.7.1.30
   ATP + Glycerol => ADP + Glycerol 3-phosphate + H+  (cytosol)
   Genes: WP_040531474.1

5. Glycerol-3-phosphate dehydrogenase (NADP), EC 1.1.1.94
   Glycerol 3-phosphate + NADP+ <=> Dihydroxyacetone phosphate + H+ + NADPH  (cytosol)
   Genes: N4627_RS01840 [WP_003717586_1]

6. Glycerol-3-phosphatase, EC 3.1.3.21
   Glycerol 3-phosphate + H2O => Glycerol + Phosphate  (cytosol)
   Genes: N4627_RS04820 [WP_040531202_1]

7. N-acetyl-D-mannosamine kinase, EC 2.7.1.60
   N-Acetyl-D-mannosamine + ATP => N-Acetyl-D-mannosamine 6-phosphate + ADP + H+  (cytosol)
   Genes: WP_040531592.1

8. N-acetylmannosamine 6-phosphate epimerase, EC 5.1.3.9
   N-Acetyl-D-mannosamine 6-phosphate <=> N-Acetyl-D-glucosamine 6-phosphate  (cytosol)

9. L-fucose isomerase, EC 5.3.1.3
   D Arabinose <=> D-Ribulose  (cytosol)
   Genes: WP_003717721.1

10. Arginine deiminase, EC 3.5.3.6
   L-Arginine + H2O => L-Citrulline + Ammonium  (cytosol)
   Genes: WP_003717648.1

11. Cytidine hydrolase, EC 3.2.2.8
   Cytidine + H2O => Cytosine + D-Ribose  (cytosol)
   Genes: WP_003716480.1

12. Ribokinase, EC 2.7.1.15
   ATP + D-Ribose => ADP + H+ + Alpha-D-Ribose 5-phosphate  (cytosol)
   Genes: rbsK [WP_003716344_1]

13. Phosphopentomutase, EC 5.4.2, 5.4.2.2, 5.4.2.7
   Alpha-D-Ribose 1-phosphate <=> Alpha-D-Ribose 5-phosphate  (cytosol)
   Genes: WP_003716209.1

14. Ribose 5-phosphate phosphatase
   H2O + Alpha-D-Ribose 5-phosphate => Phosphate + D-Ribose  (cytosol)
   Genes: N4627_RS04820 [WP_040531202_1]

15. Deoxyribokinase, EC 2.7.1.15
   ATP + Deoxyribose => 2-Deoxy-D-ribose 5-phosphate + ADP + H+  (cytosol)
   Genes: rbsK [WP_003716344_1]

16. Phosphopentomutase 2 (deoxyribose), EC 5.4.2.7
   2-Deoxy-D-ribose 1-phosphate <=> 2-Deoxy-D-ribose 5-phosphate  (cytosol)
   Genes: WP_003716209.1

17. Fructoselysine Kinase
   ATP + Fructoselysine => ADP + Fructoselysine Phosphate + H+  (cytosol)
   Genes: WP_003717487.1

18. Fructoselysine phosphate deglycase
   Fructoselysine Phosphate + H2O <=> D-Glucose 6-phosphate + L-Lysine  (cytosol)
   Genes: WP_003717488.1

19. Phosphoglucomutase, EC 5.4.2.5
   D-Glucose 1-phosphate <=> D-Glucose 6-phosphate  (cytosol)
   Genes: WP_003717621.1

20. A-galactosidase (melibiose), EC 3.2.1.22
   H2O + Melibiose => D-Galactose + D-Glucose  (cytosol)
   Genes: WP_003717799.1

21. Galactokinase, EC 2.7.1.6
   ATP + D-Galactose <=> ADP + Alpha-D-Galactose 1-phosphate + H+  (cytosol)
   Genes: WP_003716431.1

22. 3-hydroxyadipyl-CoA dehydrogenase (NAD+), EC 1.1.1.35
   (3S)-3-Hydroxyadipyl-CoA + NAD+ <=> H+ + NADH + 3-Oxoadipyl-CoA  (cytosol)

23. Hydroxypyruvate reductase (NADH), EC 1.1.1.81
   H+ + Hydroxypyruvate + NADH => (R)-Glycerate + NAD+  (cytosol)
   Genes: N4627_RS07720 [WP_003716611_1] or N4627_RS04700 [WP_003717088_1]

24. Hydroxypyruvate reductase (NADPH), EC 1.1.1.81
   H+ + Hydroxypyruvate + NADPH => (R)-Glycerate + NADP+  (cytosol)
   Genes: N4627_RS04700 [WP_003717088_1]

25. B-galactosidase, EC 3.2.1.23
   H2O + Lactose => D-Galactose + D-Glucose  (cytosol)
   Genes: WP_003717500.1

26. 2-oxopent-4-enoate hydratase, EC 4.2.1.80
   H2O + 2-Oxopent-4-enoate => 4-Hydroxy-2-oxopentanoate  (cytosol)
   Genes: N4627_RS04465 [WP_003717046_1]

27. 4-hydroxy-2-oxopentanoate aldolase, EC 4.1.3.39
   4-Hydroxy-2-oxopentanoate => Acetaldehyde + Pyruvate  (cytosol)

28. Phosphoglycolate phosphatase, EC 3.1.3.18
   2-Phosphoglycolate + H2O => Glycolate + Phosphate  (cytosol)
   Genes: N4627_RS08255 [WP_003716525_1]

29. Phosphomannomutase, EC 5.4.2.8
   D-Mannose 1-phosphate <=> D-Mannose 6-phosphate  (cytosol)
   Genes: WP_040531594.1

30. Mannose-6-phosphate isomerase, EC 5.3.1.8
   D-Mannose 6-phosphate <=> D-Fructose 6-phosphate  (cytosol)
   Genes: manA [WP_040531179_1]

31. D-fructose 6-phosphate phosphatase
   D-Fructose 6-phosphate + H2O => D-Fructose + Phosphate  (cytosol)
   Genes: N4627_RS04820 [WP_040531202_1]

32. Hexokinase (D-fructose:ATP), EC 2.7.1.4
   ATP + D-Fructose => ADP + D-Fructose 6-phosphate + H+  (cytosol)
   Genes: scrK [WP_003717776_1]

33. Mannose 6-phosphate phosphatase
   H2O + D-Mannose 6-phosphate => D-Mannose + Phosphate  (cytosol)
   Genes: N4627_RS02720 [WP_003717761_1] or N4627_RS04820 [WP_040531202_1]

34. Sucrose hydrolyzing enzyme, EC 3.2.1.48
   H2O + Sucrose => D-Fructose + D-Glucose  (cytosol)

35. UDPglucose 4-epimerase, EC 5.1.3.2
   UDPglucose <=> UDPgalactose  (cytosol)
   Genes: WP_003717481.1 or WP_003717560.1

36. Uridine hydrolase, EC 3.2.2.3
   H2O + Uridine => D-Ribose + Uracil  (cytosol)
   Genes: WP_003716480.1

37. 3-methyl-2-oxobutanoate dehydrogenase (ferredoxin)
   3-Methyl-2-oxobutanoate + CoA + Ferredoxin (oxidized form 4:2) <=> CO2 + H+ + Isobutyryl-CoA + Ferredoxin (reduced form 4:2)  (cytosol)

38. Acetate-CoA ligase (ADP-forming), EC 6.2.1.13
   ATP + CoA + Propionate (n-C3:0) => ADP + Phosphate + Propanoyl-CoA  (cytosol)

39. Phosphate acetyltransferase, EC 2.3.1.8
   Phosphate + Propanoyl-CoA => CoA + Propanoyl phosphate  (cytosol)
   Genes: pta [WP_003717612_1]

40. Propionate kinase, EC 2.7.2.15
   ADP + Propanoyl phosphate <=> ATP + Propionate (n-C3:0)  (cytosol)
   Genes: N4627_RS02705 [WP_003717758_1]

Genes: WP_040531592.1, WP_003717721.1, WP_003717648.1, WP_003716480.1, rbsK, N4627_RS04820, WP_003717488.1, WP_003717487.1, N4627_RS01840, WP_003716431.1, WP_003717799.1, WP_040531474.1, scrK, N4627_RS07720, N4627_RS04700, WP_003717500.1, manA, N4627_RS02720, N4627_RS04465, N4627_RS08255, WP_003717621.1, WP_040531594.1, N4627_RS02705, WP_003716209.1, pta, WP_003717481.1, WP_003717560.1